Ubiquinone and other terpenoid-quinone biosynthesis - Geobacillus sp. GHH01
KEGG pathway ggh00130
Organism: Geobacillus sp. GHH01 (Prokaryotes > Bacteria > Bacilli > Geobacillus)
Projected from a reference pathway through KEGG orthologs, so not all of it need apply to this organism.
Class: Metabolism > Metabolism of cofactors and vitamins

Ubiquinone (UQ), also called coenzyme Q, and plastoquinone (PQ) are electron carriers in oxidative phosphorylation and photosynthesis, respectively. The quinoid nucleus of ubiquinone is derived from the shikimate pathway; 4-hydroxybenzoate is directly formed from chorismate in bacteria, while it can be formed from either chorismate or tyrosine in yeast. The following biosynthesis of terpenoid moiety involves reactions of prenylation, decarboxylation, and three hydroxylations alternating with three methylations. The order of these reactions are somewhat different between bacteria and yeast. Phylloquinone (vitamin K1), menaquinone (vitamin K2), and tocopherol (vitamin E) are fat-soluble vitamins. Phylloquinone is a compound present in all photosynthetic plants serving as a cofactor for photosystem I-mediated electron transport. Menaquinone is an obligatory component of the electron-transfer pathway in bacteria.

Menaquinone biosynthesis, chorismate (+ polyprenyl-PP) => menaquinol (module M00116, complete in this genome):
1. Chorismate <=> Isochorismate (R01717, EC 5.4.4.2). Catalysed by menaquinone-specific isochorismate synthase: menF (GHH_c29510).
2. Isochorismate => 2-Succinyl-5-enolpyruvyl-6-hydroxy-3-cyclohexene-1-carboxylate. Isochorismate + 2-Oxoglutarate <=> 2-Succinyl-5-enolpyruvyl-6-hydroxy-3-cyclohexene-1-carboxylate + CO2 (R08165, EC 2.2.1.9). Catalysed by 2-succinyl-5-enolpyruvyl-6-hydroxy-3-cyclohexene-1-carboxylate synthase: menD (GHH_c29500).
3. 2-Succinyl-5-enolpyruvyl-6-hydroxy-3-cyclohexene-1-carboxylate => (1R,6R)-6-Hydroxy-2-succinylcyclohexa-2,4-diene-1-carboxylate. 2-Succinyl-5-enolpyruvyl-6-hydroxy-3-cyclohexene-1-carboxylate <=> (1R,6R)-6-Hydroxy-2-succinylcyclohexa-2,4-diene-1-carboxylate + Pyruvate (R08166, EC 4.2.99.20). Catalysed by 2-succinyl-6-hydroxy-2,4-cyclohexadiene-1-carboxylate synthase: ytxM (GHH_c29490).
4. (1R,6R)-6-Hydroxy-2-succinylcyclohexa-2,4-diene-1-carboxylate => 2-Succinylbenzoate. 2-Succinylbenzoate + H2O <=> (1R,6R)-6-Hydroxy-2-succinylcyclohexa-2,4-diene-1-carboxylate (R04031, EC 4.2.1.113). Catalysed by o-succinylbenzoate synthase: menC (GHH_c08670).
5. 2-Succinylbenzoate => 2-Succinylbenzoyl-CoA. ATP + 2-Succinylbenzoate + CoA <=> AMP + Diphosphate + 2-Succinylbenzoyl-CoA (R04030, EC 6.2.1.26). Catalysed by o-succinylbenzoate---CoA ligase: menE3 (GHH_c29470).
6. 2-Succinylbenzoyl-CoA <=> 1,4-Dihydroxy-2-naphthoyl-CoA. 2-Succinylbenzoyl-CoA <=> 1,4-Dihydroxy-2-naphthoyl-CoA + H2O (R07263, EC 4.1.3.36). Catalysed by naphthoate synthase: menB (GHH_c29480).
7. 1,4-Dihydroxy-2-naphthoyl-CoA => 1,4-Dihydroxy-2-naphthoate. 1,4-Dihydroxy-2-naphthoyl-CoA + H2O <=> 1,4-Dihydroxy-2-naphthoate + CoA (R07262, EC 3.1.2.28). Catalysed by 1,4-dihydroxy-2-naphthoyl-CoA hydrolase: yuxO (GHH_c15800).
8. 1,4-Dihydroxy-2-naphthoate + all-trans-Polyprenyl diphosphate => Demethylmenaquinol. all-trans-Polyprenyl diphosphate + 1,4-Dihydroxy-2-naphthoate <=> Demethylmenaquinol + Diphosphate + CO2 (R10757, EC 2.5.1.74). Catalysed by 1,4-dihydroxy-2-naphthoate polyprenyltransferase: menA (GHH_c29520), GHH_c35160.
9. Demethylmenaquinol => Menaquinol. Demethylmenaquinol + S-Adenosyl-L-methionine <=> Menaquinol + S-Adenosyl-L-homocysteine (R09736, EC 2.1.1.163). Catalysed by demethylmenaquinone methyltransferase / 2-methoxy-6-polyprenyl-1,4-benzoquinol methylase: menH (GHH_c23000).

Further reactions:
* 2-Methoxy-6-all-trans-polyprenyl-1,4-benzoquinol => 5-Methoxy-2-methyl-3-(all-trans-polyprenyl)benzene-1,4-diol. S-Adenosyl-L-methionine + 2-Methoxy-6-all-trans-polyprenyl-1,4-benzoquinol <=> S-Adenosyl-L-homocysteine + 5-Methoxy-2-methyl-3-(all-trans-polyprenyl)benzene-1,4-diol (R09737, EC 2.1.1.201). Catalysed by demethylmenaquinone methyltransferase / 2-methoxy-6-polyprenyl-1,4-benzoquinol methylase: menH.
* 2-Polyprenyl-6-methoxy-1,4-benzoquinone + S-Adenosyl-L-methionine <=> 2-Polyprenyl-3-methyl-6-methoxy-1,4-benzoquinone + S-Adenosyl-L-homocysteine (R08774). Catalysed by demethylmenaquinone methyltransferase / 2-methoxy-6-polyprenyl-1,4-benzoquinol methylase: menH.

Modules complete in this genome:
* Menaquinone biosynthesis, chorismate (+ polyprenyl-PP) => menaquinol (M00116)
